Path2Models BMID000000142308: Inositol phosphate metabolism
Organism: Streptococcus pneumoniae serotype 14 (strain INV200)
4 reactions and 2 genes.
The model assigns no subsystems; reactions are grouped by the KEGG pathway of their KEGG reaction, so a group may be only a fragment of its pathway. Arrows are two-way because the pipeline did not curate directions.

1. D-glyceraldehyde-3-phosphate aldose-ketose-isomerase, EC 5.3.1.1
   glycerone phosphate <-> D-glyceraldehyde 3-phosphate  (intracellular)
   Genes: SPNINV200_14110

2. 1D-myo-Inositol 3-phosphate phosphohydrolase, EC 3.1.3.25
   H2O + 1D-myo-inositol 3-phosphate(2-) <-> myo-inositol + phosphate  (intracellular)
   Genes: SPNINV200_12480

3. 1D-myo-Inositol 4-phosphate phosphohydrolase, EC 3.1.3.25
   H2O + 1D-myo-inositol 4-phosphate(2-) <-> myo-inositol + phosphate  (intracellular)
   Genes: SPNINV200_12480

4. 1D-myo-Inositol 1-phosphate phosphohydrolase, EC 3.1.3.25
   H2O + 1D-myo-inositol 1-phosphate(2-) <-> myo-inositol + phosphate  (intracellular)
   Genes: SPNINV200_12480